One subsystem of Fragaria_vesca_SEED_model (dengxiao01/model_contorl), a genome-scale metabolic model of Fragaria vesca: 3 reactions and 1 gene.
The model file names no subsystems; reactions are grouped by the subsystem or pathway that their identifiers have in BiGG, VMH, KEGG or MetaCyc, so a group may be only a fragment of its pathway.

1. RXN-9278, EC 1.14.13.-
   NADPH + O2 + H+ + Nonaprenyl-4-hydroxybenzoate => H2O + NADP + 3,4-dihydroxy-5-all-trans-nonaprenylbenzoate  (mitochondria_0)
   Genes: mrna31998.1-v1.0-hybrid

2. 3-nonaprenyl-4,5-dihydroxybenzoate methyltransferase, EC 2.1.1.114
   S-Adenosyl-L-methionine + 3,4-dihydroxy-5-all-trans-nonaprenylbenzoate <=> S-Adenosyl-homocysteine + H+ + 3-(3,7,11,15,19,23-nonamethyltetracosa-2,6,10,14,18,22-hexaenyl) -4-hydroxy-5-methoxy-benzoic acid  (mitochondria_0)
   Genes: unknown gene

3. RXN-9284, EC 4.1.1.-
   H+ + 3-(3,7,11,15,19,23-nonamethyltetracosa-2,6,10,14,18,22-hexaenyl) -4-hydroxy-5-methoxy-benzoic acid => CO2 + 2-methoxy-6-(all-trans-nonaprenyl)phenol  (mitochondria_0)
   Genes: unknown gene

Subsystem: ubiquinol-9 biosynthesis (eukaryotic)